Toluene degradation in Gardnerella vaginalis
Subsystem of 2702.528 (emmamglass/bacterialvaginosis_interactions), a genome-scale metabolic model of Gardnerella vaginalis. It holds 4 reactions and 3 genes.
The model file names no subsystems; reactions are grouped by the subsystem or pathway that their identifiers have in BiGG, VMH, KEGG or MetaCyc, so a group may be only a fragment of its pathway.
Identifiers like lgl:AO203_08880 are KEGG genes, often of other species, which seem to stand in for this genome's matching genes.

1. Dienelactone Hydrolase (rxn16084_c), EC 3.1.1.45
   2-Chloro-5-methyl-cis-dienelactone + H2O <=> 2-Chloro-5-methylmaleylacetate + H+  (cytosol)
   Genes: lgl:AO203_08880 or put:PT7_0456

2. Dienelactone Hydrolase (rxn16082_c), EC 3.1.1.45
   3-Chloro-2-methylmaleylacetate + H+ => 3-Chloro-2-methyldienelactone + H2O  (cytosol)
   Genes: lgl:AO203_08880 or put:PT7_0456

3. 4-Methylmuconolactone lyase (decyclizing) (rxn03612_c), EC 5.5.1.1, 5.5.1.7
   4-Methylmuconolactone => H+ + 3-Methyl-cis,cis-muconate  (cytosol)
   Genes: bfd:NCTC4823_00647

4. muconate cycloisomerase (rxn16091_c), EC 5.5.1.1
   3-Methyl-cis,cis-muconate + H+ <=> 3-Methylmuconolactone  (cytosol)
   Genes: bfd:NCTC4823_00647